One subsystem of AGORA2 Staphylococcus aureus M0536, a genome-scale metabolic model of Staphylococcus aureus M0536, version 2.01: 5 reactions and 5 genes.

1. Hydroxymethylglutaryl CoA synthase, EC 2.3.3.10
   CoA + H+ + Hydroxymethylglutaryl-CoA <-> Acetoacetyl-CoA + Acetyl-CoA + H2O  (cytosol)
   Genes: U1Q_RS16395

2. Mevalonate Kinase (ATP) Cytosol
   ATP + (R)-mevalonate -> (R)-5-phosphonatomevalonate(3-) + ADP + H+  (cytosol)
   Genes: U1Q_RS06635

3. Phosphomevalonate Kinase, Cytosol
   (R)-5-phosphonatomevalonate(3-) + ATP -> (R)-5-Diphosphomevalonate + ADP  (cytosol)
   Genes: U1Q_RS06645

4. Diphosphomevalonate Decarboxylase, Cytosol
   (R)-5-Diphosphomevalonate + ATP -> ADP + CO2 + Isopentenyl diphosphate + phosphate  (cytosol)
   Genes: U1Q_RS06640

5. Isopentenyl-Diphosphate D-Isomerase, EC 5.3.3.2
   Isopentenyl diphosphate <-> Dimethylallyl diphosphate  (cytosol)
   Genes: U1Q_RS15425

Subsystem: Squalene and cholesterol synthesis